One subsystem of SRR9220693.asm1 (Gibbons-Lab/2021_microbiome_course_data), a genome-scale metabolic model of an organism or community that the file does not name: 8 reactions and 6 genes.
The model file names no subsystems; reactions are grouped by the subsystem or pathway that their identifiers have in BiGG, VMH, KEGG or MetaCyc, so a group may be only a fragment of its pathway.

1. Alpha amylase, EC 3.2.1.1
   Starch → Dextrin  (extracellular space)
   Genes: k141_5_38
   MetaNetX MNXR95154

2. Arabinose reductase, EC 1.1.1.2, 1.1.1.21
   L-Arabinose + H+ + NADPH ⇌ L Arabinitol + NADP+  (cytosol)
   Genes: k141_15_45
   MetaNetX MNXR95911

3. Gluconokinase, EC 2.7.1.12
   ATP + D Gluconate ⇌ 6-Phospho-D-gluconate + ADP + H+  (cytosol)
   Rhea 19433, 19434; KEGG R01737; MetaNetX MNXR100390

4. Alpha N arabinofuranosidase
   Alpha L Arabinan + 3 H2O → 3 L-Arabinose  (extracellular space)
   Genes: k141_22_3 or k141_8_29
   MetaNetX MNXR100955

5. Methyl cis aconitase
   2-Methylcitrate ⇌ Methylisocitrate  (cytosol)
   MetaNetX MNXR95385

6. Maltodextrin glucosidase  dextrin
   Dextrin + 2 H2O → 2 D-Glucose  (cytosol)
   Genes: k141_16_5
   MetaNetX MNXR101624

7. Succinate dehydrogenase
   FADH2 [cytosol] + 2 H+ [extracellular space] + Menaquinone 7 [cytosol] → FAD [cytosol] + 2 H+ [cytosol] + Menaquinol 7 [cytosol]
   MetaNetX MNXR104631

8. Tartrate decarboxylase, EC 4.1.1.73
   H+ + L-tartrate → CO2 + (R)-Glycerate  (cytosol)
   Genes: k141_5_48
   Rhea 13317, 13318; KEGG R01751; MetaNetX MNXR104719

Genes: k141_5_38, k141_15_45, k141_22_3, k141_8_29, k141_16_5, k141_5_48

Subsystem: Carbohydrates and related molecules